KBase model GCF_000177615.2: beta-Alanine metabolism
Organism: Candidatus Protofrankia datiscae
5 reactions and 22 genes.
The model file names no subsystems; reactions are grouped by the subsystem or pathway that their identifiers have in BiGG, VMH, KEGG or MetaCyc, so a group may be only a fragment of its pathway.

- L-Alanine + 3-Oxopropanoate <-> Pyruvate + beta-Alanine in the cytosol. L-Alanine:3-oxopropanoate aminotransferase (EC 2.6.1.18), encoded by FSYMDG_RS04680.
- NADH + 2 H+ + beta-Alanine <-> H2O + NAD + 3-Aminopropanal in the cytosol. 3-aminopropanal:NAD+ oxidoreductase (EC 1.2.1.-, 1.2.1.19, 1.2.1.3), encoded by FSYMDG_RS17195 and FSYMDG_RS04235 and FSYMDG_RS09925 and FSYMDG_RS13365 and FSYMDG_RS10160 and FSYMDG_RS09190 and FSYMDG_RS07030.
- ATP + beta-Alanine + Pantoate -> PPi + AMP + 2 H+ + PAN in the cytosol. (R)-Pantoate:beta-alanine ligase (AMP-forming) (EC 6.3.2.1), encoded by FSYMDG_RS21580.
- 3-Hydroxypropanoyl-CoA <-> H2O + Acrylyl-CoA in the cytosol. 3-Hydroxypropionyl-CoA hydro-lyase (EC 4.2.1.116, 4.2.1.17), encoded by FSYMDG_RS14830 and FSYMDG_RS09875 and FSYMDG_RS09890 and FSYMDG_RS18685 and FSYMDG_RS01770 and FSYMDG_RS14855 and FSYMDG_RS04555 and FSYMDG_RS10025 and FSYMDG_RS08865 and FSYMDG_RS14065 and FSYMDG_RS01800 and FSYMDG_RS09805.
- L-Aspartate + H+ -> CO2 + beta-Alanine in the cytosol. L-aspartate 1-carboxy-lyase (beta-alanine-forming) (EC 4.1.1.11, 4.1.1.15), encoded by FSYMDG_RS21585.